methylgallate degradation in an organism or community that the file does not name
Subsystem of C_symbiosum (DriesClose/Validation-PaRMMoSaHN), a genome-scale metabolic model of an organism or community that the file does not name. It holds 3 reactions and 5 genes.

reaction | equation | compartment | EC | gene rule | PMID
oxaloacetate carboxy-lyase (pyruvate-forming) | H+ + Oxaloacetate => CO2 + Pyruvate | cytosol | 4.1.1.112, 4.1.1.3, 7.2.4.2 | (NOEMGP_03750 and (NOEMGP_03755 or NOEMGP_09870 or NOEMGP_18310)) or NOEMGP_00400 | -
D-4-Hydroxy-2-oxoglutarate glyoxylate-lyase | (2R)-2-hydroxy-4-oxopentanedioate <=> Pyruvate + Glyoxalate | cytosol | 4.1.1.112, 4.1.1.3, 7.2.4.2 | NOEMGP_03750 and (NOEMGP_03755 or NOEMGP_09870 or NOEMGP_18310) | -
methyloxaloacetate carboxy-lyase (2-oxobutanoate-forming) | H+ + Methyloxaloacetate => CO2 + 2-Oxobutyrate | cytosol | 4.1.1.112, 4.1.1.3, 7.2.4.2 | NOEMGP_03750 and (NOEMGP_03755 or NOEMGP_09870 or NOEMGP_18310) | -